Drug metabolism - other enzymes in Enorma massiliensis (metagenomic species pangenome msp_0562)
Subsystem of Gut microbiome atlas model msp_0562, a genome-scale metabolic model of Enorma massiliensis (metagenomic species pangenome msp_0562). It holds 9 reactions.
The model file names no subsystems; reactions are grouped by the subsystem or pathway that their identifiers have in BiGG, VMH, KEGG or MetaCyc, so a group may be only a fragment of its pathway.

1. 5'-deoxy-5-fluorocytidine aminohydrolase (rxn11749), EC 3.5.4.5
   NH3 + Doxifluridine → H2O + H+ + 5'-Deoxy-5-fluorocytidine  (cytosol)

2. 5'-deoxy-5-fluorouridine:phosphate deoxy-alpha-D-ribosyltransferase (rxn11750), EC 2.4.2.4
   Phosphate + H+ + Doxifluridine ⇌ 5-FU + 5-Deoxyribose-1-phosphate  (cytosol)

3. 5-fluorodeoxyuridine:phosphate deoxy-alpha-D-ribosyltransferase (rxn11758), EC 2.4.2.4
   deoxyribose-1-phosphate + 5-FU ⇌ Phosphate + H+ + Floxuridine  (cytosol)

4. 5-fluorouridine monophosphate:diphosphate (rxn11759), EC 2.4.2.10
   PRPP + 5-FU → PPi + 5-Fluorouridine monophosphate  (cytosol)

5. 6-thioinosine 5'-monophosphate:diphosphate (rxn11765), EC 2.4.2.8
   PRPP + Mercaptopurine ⇌ PPi + 6-Thioinosine 5'-monophosphate  (cytosol)

6. 6-thioinosine 5'-monophosphate:NAD+ oxidoreductase (rxn11768), EC 1.1.1.205
   H2O + NAD + 6-Thioinosine 5'-monophosphate ⇌ NADH + H+ + 6-Thioxanthine 5'-monophosphate  (cytosol)

7. 6-methylthiopurine 5'-monophosphate ribonucleotide:diphosphate (rxn11766), EC 2.4.2.8
   PRPP + 6-Methylmercaptopurine → PPi + 6-Methylthioinosine-5'-monophosphate  (cytosol)

8. 6-thioguanosine monophosphate:diphosphate (rxn11773), EC 2.4.2.8
   PRPP + Thioguanine ⇌ PPi + 6-Thioguanosine monophosphate  (cytosol)

9. 6-thioxanthine 5'-monophosphate:L-glutamine amido-ligase (rxn11772), EC 6.3.5.2
   PPi + AMP + L-Glutamate + H+ + 6-Thioguanosine monophosphate → H2O + ATP + L-Glutamine + 6-Thioxanthine 5'-monophosphate  (cytosol)